Cardiolipin Biosynthesis CL(14:0/12:0(3-OH)/14:0/12:0(3-OH)) (SMP0670166)

Organism: Escherichia coli (strain UTI89 / UPEC)
Category: Metabolite Pathway / Metabolic
Propagated by homology from SMP0641400

Description:
Phospholipids are membrane components in E. coli. The major phospholipids of E. coli are phosphatidylethanolamine, phosphatidylglycerol, and cardiolipin. All phospholipids contain sn-glycerol-3-phosphate esterified with fatty acids at the sn-1 and sn-2 positions. The reaction starts from a glycerone phosphate (dihydroxyacetone phosphate) produced in glycolysis. The glycerone phosphate is transformed into an sn-glycerol 3-phosphate (glycerol 3 phosphate) by NADPH-driven glycerol-3-phosphate dehydrogenase. sn-Glycerol 3-phosphate is transformed to a 1-acyl-sn-glycerol 3-phosphate (lysophosphatidic acid). This can be achieved by an sn-glycerol-3-phosphate acyltransferase that interacts either with a long-chain acyl-CoA or with an acyl-[acp]. The 1-acyl-sn-glycerol 3-phosphate is transformed into a 1,2-diacyl-sn-glycerol 3-phosphate (phosphatidic acid) through a 1-acylglycerol-3-phosphate O-acyltransferase. This compound is then converted into a CPD-diacylglycerol through a CTP phosphatidate cytididyltransferase. CPD-diacylglycerol can be transformed either into an L-1-phosphatidylserine or an L-1-phosphatidylglycerol-phosphate through a phosphatidylserine synthase or a phosphatidylglycerophosphate synthase, respectively. The L-1-phosphatidylserine transforms into L-1-phosphatidylethanolamine through a phosphatidylserine decarboxylase. On the other hand, L-1-phosphatidylglycerol-phosphate gets transformed into an L-1-phosphatidyl-glycerol through a phosphatidylglycerophosphatase. These 2 products combine to produce a cardiolipin and an ethanolamine. The L-1 phosphatidyl-glycerol can also interact with cardiolipin synthase resulting in a glycerol and a cardiolipin.

References:
PMID 16585510